RAW264_7_v3 (chebaleksandr/MACROPHAGE_BI_2018): ROS Detoxification
Organism: Mus musculus
5 reactions and 3 genes.

1. Catalase, EC 1.11.1.21, 1.11.1.6
   2 Hydrogen peroxide → 2 H2O + O2  (mitochondrion)
   Genes: Cat

2. Superoxide dismutase, EC 1.15.1.1
   2 H+ + 2 Superoxide anion → Hydrogen peroxide + O2  (cytoplasm)
   Genes: Gm8566

3. Superoxide dismutase, EC 1.15.1.1
   2 H+ + 2 Superoxide anion → Hydrogen peroxide + O2  (mitochondrion)
   Genes: Sod2

4. Superoxide dismutase, nuclear, EC 1.15.1.1
   2 H+ + 2 Superoxide anion → Hydrogen peroxide + O2  (nucleus)
   Genes: Gm8566

5. Superoxide dismutase, peroxisome, EC 1.15.1.1
   2 H+ + 2 Superoxide anion → Hydrogen peroxide + O2  (peroxisome)
   Genes: Gm8566

Genes: Cat, Gm8566, Sod2